Biosynthesis of secondary metabolites - Enterococcus lactis (part 1 of 2)
KEGG pathway elac01110
Organism: Enterococcus lactis (Prokaryotes > Bacteria > Bacilli > Enterococcus)
Genes are placed on KEGG's reference pathway by orthology. The organism may not use every step.
Class: Pathway map

[Riboflavin biosynthesis, plants and bacteria, GTP => riboflavin/FMN/FAD (module M00125, complete in this genome)]
1) GTP <=> 2,5-Diamino-6-(5-phospho-D-ribosylamino)pyrimidin-4(3H)-one. GTP + 4 H2O <=> Formate + 2,5-Diamino-6-(5-phospho-D-ribosylamino)pyrimidin-4(3H)-one + 2 Orthophosphate (R00425, EC 3.5.4.25). Catalysed by 3,4-dihydroxy 2-butanone 4-phosphate synthase / GTP cyclohydrolase II: I4Q40_00185.
2) 2,5-Diamino-6-(5-phospho-D-ribosylamino)pyrimidin-4(3H)-one <=> 5-Amino-6-(5'-phosphoribosylamino)uracil. 2,5-Diamino-6-(5-phospho-D-ribosylamino)pyrimidin-4(3H)-one + H2O <=> 5-Amino-6-(5'-phosphoribosylamino)uracil + Ammonia (R03459, EC 3.5.4.26). Catalysed by diaminohydroxyphosphoribosylaminopyrimidine deaminase / 5-amino-6-(5-phosphoribosylamino)uracil reductase: ribD (I4Q40_00175).
3) 5-Amino-6-(5'-phosphoribosylamino)uracil <=> 5-Amino-6-(5'-phospho-D-ribitylamino)uracil. 5-Amino-6-(5'-phospho-D-ribitylamino)uracil + NADP+ <=> 5-Amino-6-(5'-phosphoribosylamino)uracil + NADPH + H+ (R03458, EC 1.1.1.193). Catalysed by diaminohydroxyphosphoribosylaminopyrimidine deaminase / 5-amino-6-(5-phosphoribosylamino)uracil reductase: ribD.
4) 5-Amino-6-(5'-phospho-D-ribitylamino)uracil <=> 5-Amino-6-(1-D-ribitylamino)uracil. 5-Amino-6-(5'-phospho-D-ribitylamino)uracil + H2O <=> 5-Amino-6-(1-D-ribitylamino)uracil + Orthophosphate (R07280, EC 3.1.3.104). Catalysed by 5-amino-6-(5-phospho-D-ribitylamino)uracil phosphatase: I4Q40_08875, I4Q40_11770.
5) New starting compound: D-Ribulose 5-phosphate <=> L-3,4-Dihydroxybutan-2-one 4-phosphate. D-Ribulose 5-phosphate <=> L-3,4-Dihydroxybutan-2-one 4-phosphate + Formate (R07281, EC 4.1.99.12). Catalysed by 3,4-dihydroxy 2-butanone 4-phosphate synthase / GTP cyclohydrolase II: I4Q40_00185.
6) 5-Amino-6-(1-D-ribitylamino)uracil + L-3,4-Dihydroxybutan-2-one 4-phosphate <=> 6,7-Dimethyl-8-(D-ribityl)lumazine. 5-Amino-6-(1-D-ribitylamino)uracil + L-3,4-Dihydroxybutan-2-one 4-phosphate <=> 6,7-Dimethyl-8-(D-ribityl)lumazine + 2 H2O + Orthophosphate (R04457, EC 2.5.1.78). Catalysed by 6,7-dimethyl-8-ribityllumazine synthase: I4Q40_00190.
7) 6,7-Dimethyl-8-(D-ribityl)lumazine <=> Riboflavin. 2 6,7-Dimethyl-8-(D-ribityl)lumazine <=> Riboflavin + 5-Amino-6-(1-D-ribitylamino)uracil (R00066, EC 2.5.1.9). Catalysed by riboflavin synthase: I4Q40_00180.
8) Riboflavin <=> FMN. ATP + Riboflavin <=> ADP + FMN (R00549, EC 2.7.1.26). Catalysed by riboflavin kinase / FMN adenylyltransferase: ribF (I4Q40_05260).
9) FMN <=> FAD. ATP + FMN <=> Diphosphate + FAD (R00161, EC 2.7.7.2). Catalysed by riboflavin kinase / FMN adenylyltransferase: ribF.

[dTDP-L-Rha biosynthesis, Glc-1P => dTDP-L-Rha (module M00793, complete in this genome)]
1) D-Glucose 1-phosphate <=> dTDP-glucose. dTTP + D-Glucose 1-phosphate <=> Diphosphate + dTDP-glucose (R02328, EC 2.7.7.24). Catalysed by glucose-1-phosphate thymidylyltransferase: rfbA (I4Q40_09330).
2) dTDP-glucose <=> dTDP-4-oxo-6-deoxy-D-glucose. dTDP-glucose <=> dTDP-4-oxo-6-deoxy-D-glucose + H2O (R06513, EC 4.2.1.46). Catalysed by dTDP-glucose 4,6-dehydratase: rfbB (I4Q40_09320).
3) dTDP-4-oxo-6-deoxy-D-glucose <=> dTDP-4-dehydro-beta-L-rhamnose (R06514, EC 5.1.3.13). Catalysed by dTDP-4-dehydrorhamnose 3,5-epimerase: rfbC (I4Q40_09325).
4) dTDP-4-dehydro-beta-L-rhamnose <=> dTDP-L-rhamnose. dTDP-L-rhamnose + NADP+ <=> dTDP-4-dehydro-beta-L-rhamnose + NADPH + H+ (R02777, EC 1.1.1.133). Catalysed by dTDP-4-dehydrorhamnose reductase: rfbD (I4Q40_09315).

[C10-C20 isoprenoid biosynthesis, bacteria (module M00364, complete in this genome)]
1) Dimethylallyl diphosphate + Isopentenyl diphosphate <=> Geranyl diphosphate. Dimethylallyl diphosphate + Isopentenyl diphosphate <=> Diphosphate + Geranyl diphosphate (R01658, EC 2.5.1.1). Catalysed by geranylgeranyl diphosphate synthase, type II: I4Q40_09875.
2) Geranyl diphosphate + Isopentenyl diphosphate <=> trans,trans-Farnesyl diphosphate. Geranyl diphosphate + Isopentenyl diphosphate <=> Diphosphate + trans,trans-Farnesyl diphosphate (R02003, EC 2.5.1.10). Catalysed by geranylgeranyl diphosphate synthase, type II: I4Q40_09875.
3) trans,trans-Farnesyl diphosphate + Isopentenyl diphosphate <=> Geranylgeranyl diphosphate. trans,trans-Farnesyl diphosphate + Isopentenyl diphosphate <=> Diphosphate + Geranylgeranyl diphosphate (R02061, EC 2.5.1.29). Catalysed by geranylgeranyl diphosphate synthase, type II: I4Q40_09875.

[Cysteine biosynthesis, serine => cysteine (module M00021, complete in this genome)]
1) L-Serine <=> O-Acetyl-L-serine. L-Serine + Acetyl-CoA <=> O-Acetyl-L-serine + CoA (R00586, EC 2.3.1.30). Catalysed by serine O-acetyltransferase: cysE (I4Q40_12520).
2) O-Acetyl-L-serine + Hydrogen sulfide <=> L-Cysteine. O-Acetyl-L-serine + Hydrogen sulfide <=> L-Cysteine + Acetate (R00897, EC 2.5.1.47). Catalysed by cysteine synthase: I4Q40_02450, cysK (I4Q40_06505).

[Lysine biosynthesis, DAP aminotransferase pathway, aspartate => lysine (module M00527, partly present)]
1) L-Aspartate <=> 4-Phospho-L-aspartate. ATP + L-Aspartate <=> ADP + 4-Phospho-L-aspartate (R00480, EC 2.7.2.4). Catalysed by aspartate kinase: I4Q40_02500.
2) 4-Phospho-L-aspartate <=> L-Aspartate 4-semialdehyde. L-Aspartate 4-semialdehyde + Orthophosphate + NADP+ <=> 4-Phospho-L-aspartate + NADPH + H+ (R02291, EC 1.2.1.11). Catalysed by aspartate-semialdehyde dehydrogenase: I4Q40_02495.
3) L-Aspartate 4-semialdehyde <=> (2S,4S)-4-Hydroxy-2,3,4,5-tetrahydrodipicolinate. L-Aspartate 4-semialdehyde + Pyruvate <=> (2S,4S)-4-Hydroxy-2,3,4,5-tetrahydrodipicolinate + H2O (R10147, EC 4.3.3.7). Catalysed by 4-hydroxy-tetrahydrodipicolinate synthase: I4Q40_02480.
4) (2S,4S)-4-Hydroxy-2,3,4,5-tetrahydrodipicolinate <=> 2,3,4,5-Tetrahydrodipicolinate. 2,3,4,5-Tetrahydrodipicolinate + NAD+ + H2O <=> (2S,4S)-4-Hydroxy-2,3,4,5-tetrahydrodipicolinate + NADH + H+ (R04198, EC 1.17.1.8). Catalysed by 4-hydroxy-tetrahydrodipicolinate reductase: I4Q40_02485. Alternatively: 2,3,4,5-Tetrahydrodipicolinate + NADP+ + H2O <=> (2S,4S)-4-Hydroxy-2,3,4,5-tetrahydrodipicolinate + NADPH + H+ (R04199, EC 1.17.1.8). Catalysed by 4-hydroxy-tetrahydrodipicolinate reductase: I4Q40_02485.
5) 2,3,4,5-Tetrahydrodipicolinate <=> LL-2,6-Diaminoheptanedioate. Reaction R07613. No gene is listed for this step.
6) LL-2,6-Diaminoheptanedioate <=> meso-2,6-Diaminoheptanedioate (R02735, EC 5.1.1.7). Catalysed by diaminopimelate epimerase: dapF (I4Q40_02475).
7) meso-2,6-Diaminoheptanedioate <=> L-Lysine. meso-2,6-Diaminoheptanedioate <=> L-Lysine + CO2 (R00451, EC 4.1.1.20). Catalysed by diaminopimelate decarboxylase: lysA (I4Q40_02470).

[Shikimate pathway, phosphoenolpyruvate + erythrose-4P => chorismate (module M00022, partly present)]
1) Phosphoenolpyruvate + D-Erythrose 4-phosphate <=> 2-Dehydro-3-deoxy-D-arabino-heptonate 7-phosphate. Phosphoenolpyruvate + D-Erythrose 4-phosphate + H2O <=> 2-Dehydro-3-deoxy-D-arabino-heptonate 7-phosphate + Orthophosphate (R01826, EC 2.5.1.54). Catalysed by 3-deoxy-7-phosphoheptulonate synthase: aroF (I4Q40_05655).
2) 2-Dehydro-3-deoxy-D-arabino-heptonate 7-phosphate <=> 3-Dehydroquinate. 2-Dehydro-3-deoxy-D-arabino-heptonate 7-phosphate <=> 3-Dehydroquinate + Orthophosphate (R03083, EC 4.2.3.4). Catalysed by 3-dehydroquinate synthase: aroB (I4Q40_05660).
3) 3-Dehydroquinate <=> 3-Dehydroshikimate. 3-Dehydroquinate <=> 3-Dehydroshikimate + H2O (R03084, EC 4.2.1.10). Catalysed by 3-dehydroquinate dehydratase I: aroD (I4Q40_04860).
4) 3-Dehydroshikimate <=> Shikimate. Reaction R02413. No gene is listed for this step.
5) Shikimate <=> Shikimate 3-phosphate. ATP + Shikimate <=> ADP + Shikimate 3-phosphate (R02412, EC 2.7.1.71). Catalysed by shikimate kinase: I4Q40_05680.
6) Shikimate 3-phosphate <=> 5-O-(1-Carboxyvinyl)-3-phosphoshikimate. Phosphoenolpyruvate + Shikimate 3-phosphate <=> Orthophosphate + 5-O-(1-Carboxyvinyl)-3-phosphoshikimate (R03460, EC 2.5.1.19). Catalysed by 3-phosphoshikimate 1-carboxyvinyltransferase: aroA (I4Q40_05675).
7) 5-O-(1-Carboxyvinyl)-3-phosphoshikimate <=> Chorismate. 5-O-(1-Carboxyvinyl)-3-phosphoshikimate <=> Chorismate + Orthophosphate (R01714, EC 4.2.3.5). Catalysed by chorismate synthase: aroC (I4Q40_05665).

[C5 isoprenoid biosynthesis, mevalonate pathway (module M00095, partly present)]
1) Acetyl-CoA <=> Acetoacetyl-CoA. Reaction R00238. No gene is listed for this step.
2) Acetoacetyl-CoA + Acetyl-CoA <=> (S)-3-Hydroxy-3-methylglutaryl-CoA. (S)-3-Hydroxy-3-methylglutaryl-CoA + CoA <=> Acetyl-CoA + H2O + Acetoacetyl-CoA (R01978, EC 2.3.3.10). Catalysed by hydroxymethylglutaryl-CoA synthase: I4Q40_08460.
3) (S)-3-Hydroxy-3-methylglutaryl-CoA <=> (R)-Mevalonate. Reaction R02082. No gene is listed for this step.
4) (R)-Mevalonate <=> (R)-5-Phosphomevalonate. ATP + (R)-Mevalonate <=> ADP + (R)-5-Phosphomevalonate (R02245, EC 2.7.1.36). Catalysed by mevalonate kinase: mvk (I4Q40_01245).
5) (R)-5-Phosphomevalonate <=> (R)-5-Diphosphomevalonate. ATP + (R)-5-Phosphomevalonate <=> ADP + (R)-5-Diphosphomevalonate (R03245, EC 2.7.4.2). Catalysed by phosphomevalonate kinase: I4Q40_01235.
6) (R)-5-Diphosphomevalonate <=> Isopentenyl diphosphate. ATP + (R)-5-Diphosphomevalonate <=> ADP + Orthophosphate + Isopentenyl diphosphate + CO2 (R01121, EC 4.1.1.33). Catalysed by diphosphomevalonate decarboxylase: mvaD (I4Q40_01240).
7) Isopentenyl diphosphate <=> Dimethylallyl diphosphate (R01123, EC 5.3.3.2). Catalysed by isopentenyl-diphosphate Delta-isomerase: I4Q40_01230.

[Ornithine-ammonia cycle (module M00978, partly present)]
1) Ammonia <=> L-Glutamine. ATP + L-Glutamate + Ammonia <=> ADP + Orthophosphate + L-Glutamine (R00253, EC 6.3.1.2). Catalysed by glutamine synthetase: glnA (I4Q40_10220).
2) L-Glutamine <=> Carbamoyl phosphate. 2 ATP + L-Glutamine + HCO3- + H2O <=> 2 ADP + Orthophosphate + L-Glutamate + Carbamoyl phosphate (R00575, EC 6.3.5.5). Catalysed by carbamoyl-phosphate synthase large subunit: carB (I4Q40_06710); carbamoyl-phosphate synthase small subunit: carA (I4Q40_06705).
3) Carbamoyl phosphate <=> L-Citrulline. Carbamoyl phosphate + L-Ornithine <=> Orthophosphate + L-Citrulline (R01398, EC 2.1.3.3). Catalysed by ornithine carbamoyltransferase: argF (I4Q40_05145).
4) L-Citrulline <=> N-(L-Arginino)succinate. Reaction R01954. No gene is listed for this step.
5) N-(L-Arginino)succinate <=> L-Arginine. Reaction R01086. No gene is listed for this step.
6) L-Arginine <=> CO2 + Ammonia. Reaction R13308. No gene is listed for this step.

[Further reactions]
(S)-3-Hydroxy-3-methylglutaryl-CoA <=> (R)-Mevalonate. (R)-Mevalonate + CoA + 2 NAD+ <=> (S)-3-Hydroxy-3-methylglutaryl-CoA + 2 NADH + 2 H+ (R02081, EC 1.1.1.88). Catalysed by hydroxymethylglutaryl-CoA reductase: I4Q40_08455.
Pyruvate <=> (S)-2-Acetolactate. (S)-2-Acetolactate + CO2 <=> 2 Pyruvate (R00226, EC 2.2.1.6). Catalysed by acetolactate synthase I/II/III large subunit: alsS (I4Q40_04735).
3-Methyl-2-oxobutanoic acid <=> L-Valine. L-Valine + 2-Oxoglutarate <=> 3-Methyl-2-oxobutanoic acid + L-Glutamate (R01214, EC 2.6.1.42). Catalysed by branched-chain amino acid aminotransferase: I4Q40_06405.
2-Oxobutanoate <=> (S)-2-Aceto-2-hydroxybutanoate. Pyruvate + 2-Oxobutanoate <=> (S)-2-Aceto-2-hydroxybutanoate + CO2 (R08648, EC 2.2.1.6). Catalysed by acetolactate synthase I/II/III large subunit: alsS.
(S)-3-Methyl-2-oxopentanoic acid <=> L-Isoleucine. L-Isoleucine + 2-Oxoglutarate <=> (S)-3-Methyl-2-oxopentanoic acid + L-Glutamate (R02199, EC 2.6.1.42). Catalysed by branched-chain amino acid aminotransferase: I4Q40_06405.
Coproporphyrinogen III <=> Protoporphyrinogen IX. Coproporphyrinogen III + 2 S-Adenosyl-L-methionine <=> Protoporphyrinogen IX + 2 CO2 + 2 L-Methionine + 2 5'-Deoxyadenosine (R06895, EC 1.3.98.3). Catalysed by oxygen-independent coproporphyrinogen III oxidase: I4Q40_05365.
Glycine <=> L-Serine. 5,10-Methylenetetrahydrofolate + Glycine + H2O <=> Tetrahydrofolate + L-Serine (R00945, EC 2.1.2.1). Catalysed by glycine hydroxymethyltransferase: I4Q40_10875.
Glycine <=> Ammonia. Glycine + Tetrahydrofolate + NAD+ <=> 5,10-Methylenetetrahydrofolate + Ammonia + CO2 + NADH + H+ (R01221, EC 1.4.1.27). Catalysed by dihydrolipoyl dehydrogenase: lpdA (I4Q40_07735); glycine cleavage system H protein: I4Q40_02905.
1,4-Dihydroxy-2-naphthoate + all-trans-Polyprenyl diphosphate <=> Demethylmenaquinol. all-trans-Polyprenyl diphosphate + 1,4-Dihydroxy-2-naphthoate <=> Demethylmenaquinol + Diphosphate + CO2 (R10757, EC 2.5.1.74). Catalysed by 1,4-dihydroxy-2-naphthoate polyprenyltransferase: menA (I4Q40_12950).
D-Fructose 6-phosphate <=> D-Mannose 6-phosphate. D-Mannose 6-phosphate <=> D-Fructose 6-phosphate (R00772, EC 5.3.1.8). Catalysed by mannose-6-phosphate isomerase: manA (I4Q40_10980).
D-Glyceraldehyde 3-phosphate + Pyruvate <=> 1-Deoxy-D-xylulose 5-phosphate. Pyruvate + D-Glyceraldehyde 3-phosphate <=> 1-Deoxy-D-xylulose 5-phosphate + CO2 (R05636, EC 2.2.1.7). Catalysed by 1-deoxy-D-xylulose-5-phosphate synthase: I4Q40_07260.
4-(Cytidine 5'-diphospho)-2-C-methyl-D-erythritol <=> 2-Phospho-4-(cytidine 5'-diphospho)-2-C-methyl-D-erythritol. 4-(Cytidine 5'-diphospho)-2-C-methyl-D-erythritol + ATP <=> 2-Phospho-4-(cytidine 5'-diphospho)-2-C-methyl-D-erythritol + ADP (R05634, EC 2.7.1.148). Catalysed by 4-diphosphocytidyl-2-C-methyl-D-erythritol kinase: I4Q40_12430.
Anthraniloyl-CoA <=> 2-Methylquinolin-4-ol. Anthraniloyl-CoA + 2 Malonyl-CoA <=> 2-Methylquinolin-4-ol + 3 CO2 + 3 CoA (R12049, EC 2.3.1.-). Catalysed by acyl carrier protein: acpP (I4Q40_00520), I4Q40_09000.
L-Methionine <=> S-Adenosyl-L-methionine. Orthophosphate + Diphosphate + S-Adenosyl-L-methionine <=> ATP + L-Methionine + H2O (R00177, EC 2.5.1.6). Catalysed by S-adenosylmethionine synthetase: I4Q40_12065.
2-Dehydropantoate <=> (R)-Pantoate. (R)-Pantoate + NADP+ <=> 2-Dehydropantoate + NADPH + H+ (R02472, EC 1.1.1.169). Catalysed by 2-dehydropantoate 2-reductase: I4Q40_01585, I4Q40_03260.
Prephenate <=> Phenylpyruvate. Prephenate <=> Phenylpyruvate + H2O + CO2 (R01373, EC 4.2.1.51). Catalysed by prephenate dehydratase: pheA (I4Q40_05685).
L-Arogenate <=> L-Phenylalanine. L-Arogenate <=> L-Phenylalanine + H2O + CO2 (R00691, EC 4.2.1.51). Catalysed by prephenate dehydratase: pheA.
L-Glutamate + L-Cysteine => gamma-L-Glutamyl-L-cysteine. ATP + L-Glutamate + L-Cysteine <=> ADP + Orthophosphate + gamma-L-Glutamyl-L-cysteine (R00894, EC 6.3.2.2). Catalysed by glutamate---cysteine ligase: gshAB (I4Q40_00580).
trans,trans-Farnesyl diphosphate <=> di-trans,poly-cis-Undecaprenyl diphosphate. trans,trans-Farnesyl diphosphate + 8 Isopentenyl diphosphate <=> di-trans,poly-cis-Undecaprenyl diphosphate + 8 Diphosphate (R06447, EC 2.5.1.31). Catalysed by undecaprenyl diphosphate synthase: I4Q40_05195.
Acyl-carrier protein + Malonyl-CoA <=> Malonyl-[acyl-carrier protein]. Malonyl-CoA + Acyl-carrier protein <=> CoA + Malonyl-[acyl-carrier protein] (R01626, EC 2.3.1.39). Catalysed by [acyl-carrier-protein] S-malonyltransferase: fabD (I4Q40_08995).
Acetyl-CoA <=> Malonyl-CoA. ATP + Acetyl-CoA + HCO3- <=> ADP + Orthophosphate + Malonyl-CoA (R00742, EC 6.4.1.2). Catalysed by acetyl-CoA carboxylase, biotin carboxylase subunit: I4Q40_08970; acetyl-CoA carboxylase carboxyl transferase subunit alpha: I4Q40_08960; acetyl-CoA carboxylase carboxyl transferase subunit beta: I4Q40_08965; acetyl-CoA carboxylase biotin carboxyl carrier protein: accB (I4Q40_08980).
cis-beta-D-Glucosyl-2-hydroxycinnamate <=> cis-2-Hydroxycinnamate. cis-beta-D-Glucosyl-2-hydroxycinnamate + H2O <=> cis-2-Hydroxycinnamate + D-Glucose (R04998, EC 3.2.1.21). Catalysed by beta-glucosidase: I4Q40_03175.
Malonyl-CoA <=> Dodecanoyl-[acyl-carrier protein]. Malonyl-CoA + Acetyl-CoA <=> Dodecanoyl-[acyl-carrier protein] (R11671). Catalysed by 3-oxoacyl-[acyl-carrier protein] reductase: I4Q40_00715, fabG (I4Q40_08990); enoyl-[acyl-carrier protein] reductase I: fabI (I4Q40_06410); [acyl-carrier-protein] S-malonyltransferase: fabD.
Oxaloacetate <=> Phosphoenolpyruvate. ATP + Oxaloacetate <=> ADP + Phosphoenolpyruvate + CO2 (R00341, EC 4.1.1.49). Catalysed by phosphoenolpyruvate carboxykinase (ATP): I4Q40_02605.
Phosphoenolpyruvate + Glycerone <=> Pyruvate + Glycerone phosphate (R01012, EC 2.7.1.121). Catalysed by phosphoenolpyruvate---glycerone phosphotransferase subunit DhaK: dhaK (I4Q40_02050).
Pyruvate <=> Phosphoenolpyruvate. ATP + Pyruvate <=> ADP + Phosphoenolpyruvate (R00200, EC 2.7.1.40). Catalysed by pyruvate kinase: pyk (I4Q40_08845).
Pyruvate <=> Acetyl-CoA. Pyruvate + CoA + NAD+ <=> Acetyl-CoA + CO2 + NADH + H+ (R00209, EC 1.2.1.104). Catalysed by pyruvate dehydrogenase E1 component subunit alpha: pdhA (I4Q40_07750); pyruvate dehydrogenase E1 component subunit beta: I4Q40_07745; dihydrolipoyl dehydrogenase: lpdA; pyruvate dehydrogenase E2 component (dihydrolipoyllysine-residue acetyltransferase): I4Q40_07740.
Pyruvate <=> Acetyl-CoA. 2 Reduced ferredoxin + Acetyl-CoA + CO2 + 2 H+ <=> 2 Oxidized ferredoxin + Pyruvate + CoA (R01196, EC 1.2.7.1). Catalysed by pyruvate-ferredoxin/flavodoxin oxidoreductase: nifJ (I4Q40_05465).
Dimethylallyl diphosphate <=> tRNA containing 6-isopentenyladenosine. Dimethylallyl diphosphate + tRNA adenine <=> Diphosphate + tRNA containing 6-isopentenyladenosine (R01122, EC 2.5.1.75). Catalysed by tRNA dimethylallyltransferase: miaA (I4Q40_10235).
Menaquinone <=> Menaquinol. Menaquinone + H+ + NADH <=> Menaquinol + NAD+ (R02964, EC 1.6.5.2). Catalysed by NAD(P)H dehydrogenase (quinone): I4Q40_12615.
Phylloquinol <=> Phylloquinone. Phylloquinone + NADH + H+ <=> Phylloquinol + NAD+ (R03816, EC 1.6.5.2). Catalysed by NAD(P)H dehydrogenase (quinone): I4Q40_12615.
(S)-2-Acetolactate <=> (R)-Acetoin. (S)-2-Acetolactate <=> (R)-Acetoin + CO2 (R02948, EC 4.1.1.5). Catalysed by acetolactate decarboxylase: budA (I4Q40_04740).
L-Valine <=> 3-Methyl-2-oxobutanoic acid. L-Valine + Pyruvate <=> 3-Methyl-2-oxobutanoic acid + L-Alanine (R01215, EC 2.6.1.66). Catalysed by alanine-synthesizing transaminase: I4Q40_07985.
2-Oxoglutarate <=> Succinyl-CoA. 2-Oxoglutarate + CoA + NAD+ <=> Succinyl-CoA + CO2 + NADH + H+ (R08549, EC 1.2.1.105). Catalysed by dihydrolipoyl dehydrogenase: lpdA.
L-Glutamate <=> L-Glutamyl 5-phosphate. ATP + L-Glutamate <=> ADP + L-Glutamyl 5-phosphate (R00239, EC 2.7.2.11). Catalysed by glutamate 5-kinase: proB (I4Q40_12545).
3-Phospho-D-glycerate <=> 3-Phospho-D-glyceroyl phosphate. ATP + 3-Phospho-D-glycerate <=> ADP + 3-Phospho-D-glyceroyl phosphate (R01512, EC 2.7.2.3). Catalysed by phosphoglycerate kinase: I4Q40_03890.
3-Phospho-D-glycerate <=> 3-Phosphonooxypyruvate. 3-Phospho-D-glycerate + NAD+ <=> 3-Phosphonooxypyruvate + NADH + H+ (R01513, EC 1.1.1.95). Catalysed by D-3-phosphoglycerate dehydrogenase / 2-oxoglutarate reductase: I4Q40_11050.
L-Serine <=> Pyruvate. L-Serine <=> Pyruvate + Ammonia (R00220, EC 4.3.1.17). Catalysed by L-serine dehydratase: sdaAB (I4Q40_11430), sdaAA (I4Q40_11435).
